One subsystem of 521097.5 (emmamglass/Bacterial_Pathogens_GENRE_Database), a genome-scale metabolic model of Capnocytophaga ochracea DSM 7271: 57 reactions and 63 genes.
The model file names no subsystems; reactions are grouped by the subsystem or pathway that their identifiers have in BiGG, VMH, KEGG or MetaCyc, so a group may be only a fragment of its pathway.
The model names genes by KEGG entries, such as mdv:C5Q96_06450. These are probably homologs, not this organism's own genes.

reaction | equation | compartment | EC | gene rule | PMID
Cytidine-5'-Monophosphate Phosphohydrolase | CMP + H2O → Cytidine + Phosphate | cytosol | 3.1.3.5, 3.1.3.91 | ibu:IB211_02953c or mdv:C5Q96_06450 or coc:Coch_1793 or coc:Coch_1351 or rai:RA0C_0648 | -
dCTP:cytidine 5'-phosphotransferase | dCTP + Cytidine ⇌ CMP + H+ + dCDP | cytosol | 2.7.1.48 | coc:Coch_2005 | -
2'-Deoxycytidine diphosphate:oxidized-thioredoxin 2'-oxidoreductase | CDP + trdrd ⇌ dCDP + H2O + trdox | cytosol | 1.17.4.1 | coc:Coch_1963 or coc:Coch_1205 | -
Cytidylate Kinase | ATP + H+ + dCMP ⇌ ADP + dCDP | cytosol | 2.7.4.14, 2.7.4.25 | coc:Coch_1409 | -
dCTP:uridine 5'-phosphotransferase | Uridine + dCTP ⇌ H+ + UMP + dCDP | cytosol | 2.7.1.48 | coc:Coch_2005 | -
Rxnqt-4150 | UMP + H2O → Uridine + Phosphate | cytosol | 3.1.3.5 | ibu:IB211_02953c or mdv:C5Q96_06450 or coc:Coch_1793 or coc:Coch_1351 or rai:RA0C_0648 | -
Uridine:Phosphate Alpha-D-Ribosyltransferase | Phosphate + Uridine ⇌ Uracil + Ribose 1-phosphate | cytosol | 2.4.2.2, 2.4.2.3 | coc:Coch_1827 | -
deoxyuridine:orthophosphate 2-deoxy-D-ribosyltransferase | Phosphate + Deoxyuridine ⇌ Uracil + deoxyribose-1-phosphate | cytosol | 2.4.2.1, 2.4.2.23, 2.4.2.3 | coc:Coch_1827 or coc:Coch_1936 | -
UMP diphosphorylase | Uracil + PRPP → PPi + H+ + UMP | cytosol | 2.4.2.9 | coc:Coch_1187 or coc:Coch_0169 or coc:Coch_2121 | -
Ump Kinase | ATP + H+ + UMP ⇌ ADP + UDP | cytosol | 2.7.4.14, 2.7.4.22, 2.7.4.4 | coc:Coch_1409 or coc:Coch_1897 | -
ITP:uridine 5'-phosphotransferase | ITP + Uridine ⇌ IDP + H+ + UMP | cytosol | 2.7.1.48 | coc:Coch_2005 | -
ITP:cytidine 5'-phosphotransferase | ITP + Cytidine ⇌ CMP + H+ + IDP | cytosol | 2.7.1.48 | coc:Coch_2005 | -
dUTP:uridine 5'-phosphotransferase | Uridine + dUTP ⇌ H+ + UMP + dUDP | cytosol | 2.7.1.48 | coc:Coch_2005 | -
dGTP:uridine 5'-phosphotransferase | dGTP + Uridine ⇌ H+ + UMP + dGDP | cytosol | 2.7.1.48 | coc:Coch_2005 | -
GTP:uridine 5'-phosphotransferase | GTP + Uridine ⇌ GDP + H+ + UMP | cytosol | 2.7.1.48 | coc:Coch_2005 | -
UTP:uridine 5'-phosphotransferase | UTP + Uridine ⇌ UDP + H+ + UMP | cytosol | 2.7.1.48 | coc:Coch_2005 | -
dTTP:uridine 5'-phosphotransferase | Uridine + TTP ⇌ H+ + UMP + dTDP | cytosol | 2.7.1.48 | coc:Coch_2005 | -
ATP:uridine 5'-phosphotransferase | ATP + Uridine ⇌ ADP + H+ + UMP | cytosol | 2.7.1.48 | coc:Coch_2005 or tlt:OCC_10494 | -
dATP:uridine 5'-phosphotransferase | dATP + Uridine ⇌ H+ + UMP + dADP | cytosol | 2.7.1.48 | coc:Coch_2005 | -
dATP:cytidine 5'-phosphotransferase | dATP + Cytidine ⇌ CMP + H+ + dADP | cytosol | 2.7.1.48 | coc:Coch_2005 | -
dTTP:cytidine 5'-phosphotransferase | TTP + Cytidine ⇌ dTDP + CMP + H+ | cytosol | 2.7.1.48 | coc:Coch_2005 | -
dGTP:cytidine 5'-phosphotransferase | dGTP + Cytidine ⇌ CMP + H+ + dGDP | cytosol | 2.7.1.48 | coc:Coch_2005 | -
2'-Deoxyuridine 5'-diphosphate:oxidized-thioredoxin | UDP + trdrd ⇌ dUDP + trdox + H2O | cytosol | 1.17.4.1 | coc:Coch_1963 or coc:Coch_1205 | -
dUTP:cytidine 5'-phosphotransferase | dUTP + Cytidine ⇌ CMP + H+ + dUDP | cytosol | 2.7.1.48 | coc:Coch_2005 | -
Thioredoxin Reductase (Nadph) | NADPH + H+ + trdox ⇌ NADP + trdrd | cytosol | 1.6.4.5, 1.8.1.9 | sphe:GFH32_17950 or coc:Coch_1354 or req:REQ_25220 or dpb:BABL1_gene_827 or camr:CAQ16704_0910 or coc:Coch_0144 | -
5,6-Dihydrouracil:NAD+ oxidoreductase | Hydrouracil + NAD ⇌ NADH + H+ + Uracil | cytosol | 1.3.1.1 | gmc:GY4MC1_2335 | -
Cytidine Deaminase | H2O + H+ + Cytidine ⇌ NH3 + Uridine | cytosol | 3.5.4.5 | coc:Coch_1634 | -
UTP:cytidine 5'-phosphotransferase | UTP + Cytidine ⇌ UDP + CMP + H+ | cytosol | 2.7.1.48 | coc:Coch_2005 | -
ATP:cytidine 5'-phosphotransferase | ATP + Cytidine ⇌ ADP + CMP + H+ | cytosol | 2.7.1.-, 2.7.1.213, 2.7.1.48 | coc:Coch_2005 or tlt:OCC_10494 | -
GTP:cytidine 5'-phosphotransferase | GTP + Cytidine ⇌ GDP + CMP + H+ | cytosol | 2.7.1.-, 2.7.1.48 | coc:Coch_2005 | -
Deoxycytidine Triphosphate:Dna Deoxynucleotidyltransferase (Dna-Directed) | PPi → dCTP | cytosol | 2.7.7.7 | coc:Coch_0371 or coc:Coch_0008 or mtt:Ftrac_3565 or kbs:EPA93_43445 or coc:Coch_0076 or coc:Coch_1752 or coc:Coch_1879 or coc:Coch_0460 or col:AM608_01905 or enm:EBS_0701 or pmob:HG718_12565 or coc:Coch_1239 or coc:Coch_1092 | -
Deoxythymidine Triphosphate:Dna Deoxynucleotidyltransferase (Dna-Directed) | PPi → TTP | cytosol | 2.7.7.7 | coc:Coch_0371 or coc:Coch_0008 or mtt:Ftrac_3565 or kbs:EPA93_43445 or coc:Coch_0076 or coc:Coch_1752 or coc:Coch_1879 or coc:Coch_0460 or col:AM608_01905 or enm:EBS_0701 or pmob:HG718_12565 or coc:Coch_1239 or coc:Coch_1092 | -
Dutp Pyrophosphatase | dUTP + H2O → PPi + 2 H+ + dUMP | cytosol | 3.6.1.19, 3.6.1.23 | coc:Coch_0285 or coc:Coch_0174 or coc:Coch_0751 | -
5'-Nucleotidase (Dump) | dUMP + H2O → Deoxyuridine + Phosphate | cytosol | 3.1.3.5 | ibu:IB211_02953c or mdv:C5Q96_06450 or coc:Coch_1793 or coc:Coch_1351 or rai:RA0C_0648 | -
ATP:deoxyuridine 5'-phosphotransferase | ATP + Deoxyuridine ⇌ ADP + H+ + dUMP | cytosol | 2.7.1.21 | coc:Coch_1329 | -
5,10-Methylenetetrahydrofolate:dUMP C-methyltransferase | 5-10-Methylenetetrahydrofolate + dUMP → Dihydrofolate + dTMP | cytosol | 2.1.1.45 | coc:Coch_1242 | -
5'-nucleotidase (dTMP) | dTMP + H2O → Thymidine + Phosphate | cytosol | 3.1.3.35, 3.1.3.5 | ibu:IB211_02953c or mdv:C5Q96_06450 or coc:Coch_1793 or coc:Coch_1351 or rai:RA0C_0648 | -
ATP:thymidine 5'-phosphotransferase | Thymidine + ATP ⇌ dTMP + ADP + H+ | cytosol | 2.7.1.21 | coc:Coch_1329 | -
Dcmp Aminohydrolase | H2O + H+ + dCMP ⇌ NH3 + dUMP | cytosol | 3.5.4.12 | coc:Coch_1376 | -
Deoxycytidine aminohydrolase | H2O + H+ + Deoxycytidine ⇌ NH3 + Deoxyuridine | cytosol | 3.5.4.14, 3.5.4.5 | coc:Coch_1634 | -
UTP:RNA uridylyltransferase | PPi → UTP | cytosol | 2.7.7.48, 2.7.7.52, 2.7.7.6 | coc:Coch_1173 or coo:CCU_27490 or coc:Coch_0426 or mff:MFFC18_39190 or fcm:BIW12_14245 or coc:Coch_0433 | -
CTP synthase | L-Glutamine + UTP + H2O + ATP → L-Glutamate + CTP + ADP + Phosphate + 2 H+ | cytosol | 6.3.4.2 | coc:Coch_0157 | -
Utp:Ammonia Ligase (Adp-Forming) | NH3 + ATP + UTP → ADP + Phosphate + CTP + 2 H+ | cytosol | 6.3.4.2 | coc:Coch_0157 | -
Ctp:Rna Cytidylyltransferase (Dna-Directed) | PPi → CTP | cytosol | 2.7.7.48, 2.7.7.6 | coc:Coch_1173 or coo:CCU_27490 or coc:Coch_0426 or mff:MFFC18_39190 or fcm:BIW12_14245 or coc:Coch_0433 | -
Cytidylate Kinase | ATP + CMP + H+ ⇌ ADP + CDP | cytosol | 2.7.4.14, 2.7.4.25 | coc:Coch_1409 | -
CARBPSYN-RXN | H2O + 2 ATP + L-Glutamine + H2CO3 → Carbamoylphosphate + 2 ADP + Phosphate + L-Glutamate + 2 H+ | cytosol | 6.3.5.5 | haxi:HAALTHF_04080n or coc:Coch_0275 or coc:Coch_1886 | -
ASPCARBTRANS-RXN | L-Aspartate + Carbamoylphosphate → Phosphate + H+ + N-Carbamoyl-L-aspartate | cytosol | 2.1.3.2 | coc:Coch_0370 | -
Dihydroorotase | N-Carbamoyl-L-aspartate + H+ ⇌ H2O + S-Dihydroorotate | cytosol | 3.5.2.3 | coc:Coch_0610 or coc:Coch_0093 | -
(S)-dihydroorotate:quinone oxidoreductase | S-Dihydroorotate + Chinone ⇌ Orotate + Quinol | cytosol | 1.3.5.2 | coc:Coch_2166 | -
OPRT | Orotidylic acid + PPi + H+ ⇌ PRPP + Orotate | cytosol | 2.4.2.10 | coc:Coch_1652 | -
Polyribonucleotide:Phosphate Uridylyltransferase | Phosphate → UDP | cytosol | 2.7.7.8 | coc:Coch_1692 or plm:Plim_0380 | -
Polyribonucleotide:Phosphate Cytidylyltransferase | Phosphate → CDP | cytosol | 2.7.7.8 | coc:Coch_1692 or plm:Plim_0380 | -
5,6-Dihydrothymine:NAD+ oxidoreductase | Dihydrothymine + NAD ⇌ Thymine + NADH + H+ | cytosol | 1.3.1.1 | gmc:GY4MC1_2335 | -
3-Hydroxypropionate:Nadp+ Oxidoreductase | Hydracrylic acid + NADP ⇌ 3-Oxopropanoate + NADPH + H+ | cytosol | 1.1.1.-, 1.1.1.298 | col:AM608_09040 | -
ODCase | H+ + Orotidylic acid → CO2 + UMP | cytosol | 4.1.1.23 | coc:Coch_1970 | -
5'-Nucleotidase (Dcmp) | dCMP + H2O → Deoxycytidine + Phosphate | cytosol | 3.1.3.-, 3.1.3.5 | ibu:IB211_02953c or mdv:C5Q96_06450 or coc:Coch_1793 or coc:Coch_1351 or rai:RA0C_0648 | -
ATP:deoxycitidine 5'-phosphotransferase | ATP + Deoxycytidine ⇌ ADP + H+ + dCMP | cytosol | 2.7.1.145, 2.7.1.74 | tlt:OCC_10494 or coc:Coch_1627 | -

Genes: ibu:IB211_02953c, mdv:C5Q96_06450, coc:Coch_1793, coc:Coch_1351, rai:RA0C_0648, coc:Coch_0371, coc:Coch_0008, mtt:Ftrac_3565, kbs:EPA93_43445, coc:Coch_0076, coc:Coch_1752, coc:Coch_1879, coc:Coch_0460, col:AM608_01905, enm:EBS_0701, pmob:HG718_12565, coc:Coch_1239, coc:Coch_1092, coc:Coch_1242, coc:Coch_0157, coc:Coch_1963, coc:Coch_1205, sphe:GFH32_17950, coc:Coch_1354, req:REQ_25220, dpb:BABL1_gene_827, camr:CAQ16704_0910, coc:Coch_0144, coc:Coch_1827, coc:Coch_1936, coc:Coch_1329, coc:Coch_0285, coc:Coch_0174, coc:Coch_0751, coc:Coch_1173, coo:CCU_27490, coc:Coch_0426, mff:MFFC18_39190, fcm:BIW12_14245, coc:Coch_0433, coc:Coch_1409, coc:Coch_1897, haxi:HAALTHF_04080n, coc:Coch_0275, coc:Coch_1886, coc:Coch_2166, coc:Coch_2005, tlt:OCC_10494, coc:Coch_1187, coc:Coch_0169, coc:Coch_2121, coc:Coch_1634, coc:Coch_0610, coc:Coch_0093, coc:Coch_1627, coc:Coch_1652, coc:Coch_1692, plm:Plim_0380, coc:Coch_0370, gmc:GY4MC1_2335, col:AM608_09040, coc:Coch_1970, coc:Coch_1376

Subsystem: Pyrimidine metabolism